Pathway: Glycine, serine and threonine metabolism - Corynebacterium pseudotuberculosis CS_10
KEGG pathway cpsu00260
Organism: Corynebacterium pseudotuberculosis CS_10 (Prokaryotes > Bacteria > Actinomycetota > Corynebacterium)
The steps and any description are KEGG's general ones. This genome's genes are matched to them by orthology.
Class: Metabolism > Amino acid metabolism

## Threonine biosynthesis, aspartate => homoserine => threonine (module M00018, complete in this genome)
(1) L-Aspartate => 4-Phospho-L-aspartate. ATP + L-Aspartate <=> ADP + 4-Phospho-L-aspartate (R00480, EC 2.7.2.4). Catalysed by aspartate kinase: CPTB_00833.
(2) 4-Phospho-L-aspartate => L-Aspartate 4-semialdehyde. L-Aspartate 4-semialdehyde + Orthophosphate + NADP+ <=> 4-Phospho-L-aspartate + NADPH + H+ (R02291, EC 1.2.1.11). Catalysed by aspartate-semialdehyde dehydrogenase: CPTB_00830.
(3) L-Aspartate 4-semialdehyde <=> L-Homoserine. L-Homoserine + NAD+ <=> L-Aspartate 4-semialdehyde + NADH + H+ (R01773, EC 1.1.1.3). Catalysed by homoserine dehydrogenase: CPTB_00143. Alternatively: L-Homoserine + NADP+ <=> L-Aspartate 4-semialdehyde + NADPH + H+ (R01775, EC 1.1.1.3). Catalysed by homoserine dehydrogenase: CPTB_00143.
(4) L-Homoserine => O-Phospho-L-homoserine. ATP + L-Homoserine <=> ADP + O-Phospho-L-homoserine (R01771, EC 2.7.1.39). Catalysed by homoserine kinase: CPTB_00142.
(5) O-Phospho-L-homoserine => L-Threonine. O-Phospho-L-homoserine + H2O <=> L-Threonine + Orthophosphate (R01466, EC 4.2.3.1). Catalysed by threonine synthase: CPTB_01691.

## Serine biosynthesis, glycerate-3P => serine (module M00020, complete in this genome)
(1) 3-Phospho-D-glycerate <=> 3-Phosphonooxypyruvate. 3-Phospho-D-glycerate + NAD+ <=> 3-Phosphonooxypyruvate + NADH + H+ (R01513, EC 1.1.1.95). Catalysed by D-3-phosphoglycerate dehydrogenase / 2-oxoglutarate reductase: CPTB_00074.
(2) 3-Phosphonooxypyruvate <=> O-Phospho-L-serine. O-Phospho-L-serine + 2-Oxoglutarate <=> 3-Phosphonooxypyruvate + L-Glutamate (R04173, EC 2.6.1.52). Catalysed by phosphoserine aminotransferase: CPTB_00379.
(3) O-Phospho-L-serine => L-Serine. O-Phospho-L-serine + H2O <=> L-Serine + Orthophosphate (R00582, EC 3.1.3.3). Catalysed by phosphoserine phosphatase: CPTB_01491.

## Betaine biosynthesis, choline => betaine (module M00555, complete in this genome)
(1) Choline => Betaine aldehyde. Choline + Acceptor <=> Betaine aldehyde + Reduced acceptor (R01025, EC 1.1.99.1). Catalysed by choline dehydrogenase: CPTB_01364.
(2) Betaine aldehyde => Betaine. Betaine aldehyde + NAD+ + H2O <=> Betaine + NADH + 2 H+ (R02565, EC 1.2.1.8). Catalysed by betaine-aldehyde dehydrogenase: CPTB_01366. Alternatively: Betaine aldehyde + NADP+ + H2O <=> Betaine + NADPH + 2 H+ (R02566, EC 1.2.1.8). Catalysed by betaine-aldehyde dehydrogenase: CPTB_01366.

## Glycine cleavage system (module M00621, complete in this genome)
(1) Glycine + Lipoylprotein <=> [Protein]-S8-aminomethyldihydrolipoyllysine + CO2 (R03425, EC 1.4.4.2). Catalysed by glycine cleavage system P protein (glycine dehydrogenase): CPTB_01738.
(2) [Protein]-S8-aminomethyldihydrolipoyllysine + Tetrahydrofolate <=> Dihydrolipoylprotein + 5,10-Methylenetetrahydrofolate + Ammonia (R04125, EC 2.1.2.10). Catalysed by glycine cleavage system T protein (aminomethyltransferase): CPTB_01737.
(3) Dihydrolipoylprotein => Lipoylprotein. Dihydrolipoylprotein + NAD+ <=> Lipoylprotein + NADH + H+ (R03815, EC 1.8.1.4). Catalysed by dihydrolipoyl dehydrogenase: CPTB_00761.
(4) From the substrate of step 2: Glycine + Tetrahydrofolate => Ammonia + 5,10-Methylenetetrahydrofolate. Glycine + Tetrahydrofolate + NAD+ <=> 5,10-Methylenetetrahydrofolate + Ammonia + CO2 + NADH + H+ (R01221, EC 1.4.1.27). Catalysed by glycine cleavage system P protein (glycine dehydrogenase): CPTB_01738; dihydrolipoyl dehydrogenase: CPTB_00761; glycine cleavage system T protein (aminomethyltransferase): CPTB_01737; glycine cleavage system H protein: CPTB_01736.

## Further reactions
Glycine <=> L-Serine. 5,10-Methylenetetrahydrofolate + Glycine + H2O <=> Tetrahydrofolate + L-Serine (R00945, EC 2.1.2.1). Catalysed by glycine hydroxymethyltransferase: CPTB_00250.
L-Serine => Pyruvate. L-Serine <=> Pyruvate + Ammonia (R00220, EC 4.3.1.17, 4.3.1.19). Catalysed by L-serine dehydratase: CPTB_00632, CPTB_02032; threonine dehydratase: CPTB_01802.
L-Serine + L-Homocysteine => L-Cystathionine. L-Serine + L-Homocysteine <=> L-Cystathionine + H2O (R01290, EC 4.2.1.22). Catalysed by cystathionine beta-synthase: CPTB_00362.
L-Threonine => 2-Oxobutanoate. L-Threonine <=> 2-Oxobutanoate + Ammonia (R00996, EC 4.3.1.19). Catalysed by threonine dehydratase: CPTB_01802.
L-Serine => L-Cysteine. L-Serine + Hydrogen sulfide <=> L-Cysteine + H2O (R00891, EC 4.2.1.22). Catalysed by cystathionine beta-synthase: CPTB_00362.
L-Serine => L-Tryptophan. L-Serine + Indoleglycerol phosphate <=> L-Tryptophan + D-Glyceraldehyde 3-phosphate + H2O (R02722, EC 4.2.1.20). Catalysed by tryptophan synthase alpha chain: CPTB_01032; tryptophan synthase beta chain: CPTB_01033.
D-Glycerate => 2-Phospho-D-glycerate. D-Glycerate + ATP <=> 2-Phospho-D-glycerate + ADP (R08572, EC 2.7.1.165). Catalysed by glycerate 2-kinase: CPTB_01837.
2-Phospho-D-glycerate <=> 3-Phospho-D-glycerate (R01518, EC 5.4.2.11). Catalysed by 2,3-bisphosphoglycerate-dependent phosphoglycerate mutase: CPTB_00743.

## Modules complete in this genome
Serine biosynthesis, glycerate-3P => serine (M00020)
Threonine biosynthesis, aspartate => homoserine => threonine (M00018)
Betaine biosynthesis, choline => betaine (M00555)
Glycine cleavage system (M00621)
